Alanine, aspartate and glutamate metabolism in Agathobacter rectalis ATCC 33656
Subsystem of 515619.6 (emmamglass/PATHGENN), a genome-scale metabolic model of Agathobacter rectalis ATCC 33656. It holds 16 reactions and 23 genes.
The model file names no subsystems; reactions are grouped by the subsystem or pathway that their identifiers have in BiGG, VMH, KEGG or MetaCyc, so a group may be only a fragment of its pathway.
Gene identifiers with a prefix, such as labt:FIU93_01325, appear to be sequence matches in KEGG and can belong to other species.

reaction | equation | compartment | EC | gene rule | PMID
rxn32557_c: Alanine--Glyoxylate Aminotransferase | L-Alanine + Glyoxalate ⇌ Pyruvate + Glycine | cytosol | 2.6.1.44 | labt:FIU93_01325 | -
rxn38029_c: ALT | 2-Oxoglutarate + L-Alanine ⇌ Pyruvate + L-Glutamate | cytosol | 2.6.1.2 | ere:EUBREC_1366 | -
rxn27889_c: GOGAT | NADP + 2 L-Glutamate ⇌ NADPH + 2-Oxoglutarate + L-Glutamine + H+ | cytosol | 1.4.1.13 | ere:EUBREC_2274 or phx:KGNDJEFE_01414 or ere:EUBREC_1829 or bbay:A4V04_07485 or ere:EUBREC_2273 | -
rxn27887_c: Glutamate Dehydrogenase 2 | H2O + NADP + L-Glutamate ⇌ NADPH + NH3 + 2-Oxoglutarate + H+ | cytosol | 1.4.1.3, 1.4.1.4 | ere:EUBREC_2274 or phx:KGNDJEFE_01414 or ere:EUBREC_1829 or bbay:A4V04_07485 or ere:EUBREC_2273 or ere:EUBREC_3138 | -
rxn31885_c: 2-Oxoglutaramate amidohydrolase | 2-Oxoglutaramate + H2O ⇌ NH3 + 2-Oxoglutarate | cytosol | 3.5.1.-, 3.5.1.111, 3.5.1.3 | ere:EUBREC_0634 | -
rxn30355_c: 2-oxoglutarate-glutamate aminotransferase | 2-Oxoglutarate + L-Aspartate ⇌ L-Glutamate + Oxaloacetate | cytosol | 2.6.1.1 | ere:EUBREC_0560 | -
rxn19836_c: Glutamate-Ammonia Ligase | ATP + NH3 + L-Glutamate → ADP + Phosphate + L-Glutamine + H+ | cytosol | 6.3.1.2 | ere:EUBREC_2543 or ere:EUBREC_0701 | -
rxn30680_c: GLUN | H2O + L-Glutamine → NH3 + L-Glutamate | cytosol | 3.5.1.2, 3.5.1.38, 6.3.5.4 | hht:F506_08165 or haxi:HAALTHF_04080n or ere:EUBREC_0731 or ctc:CTC_01706 or ere:EUBREC_0732 | -
rxn32371_c: Glucosamine--Fructose-6-Phosphate Aminotransferase (Isomerizing) | L-Glutamine + D-fructose-6-phosphate ⇌ L-Glutamate + D-Glucosamine phosphate | cytosol | 2.6.1.16 | ere:EUBREC_0825 | -
rxn38046_c: AS | H2O + ATP + L-Aspartate + L-Glutamine → PPi + AMP + L-Glutamate + 2 H+ + L-Asparagine | cytosol | 6.3.5.4 | ere:EUBREC_0144 | -
rxn30618_c: ASNN | L-Asparagine + H2O → NH3 + L-Aspartate | cytosol | 3.5.1.1, 3.5.1.38 | hht:F506_08165 | -
rxn27717_c: ARGSS | Citrulline + ATP + L-Aspartate → PPi + AMP + 2 H+ + L-Argininosuccinate | cytosol | 6.3.4.5 | ere:EUBREC_1607 | -
rxn27716_c: 2-(Nomega-L-arginino)succinate arginine-lyase (fumarate-forming) | L-Argininosuccinate ⇌ L-Arginine + Fumarate | cytosol | 4.3.2.1 | ere:EUBREC_2153 | -
rxn00340_c: L-Aspartate:ammonia ligase (AMP-forming) | ATP + NH3 + L-Aspartate → PPi + AMP + 2 H+ + L-Asparagine | cytosol | 6.3.1.1, 6.3.5.4 | ere:EUBREC_1360 | -
rxn32053_c: L-ASPARTATE-OXIDASE-RXN | H2O + O2 + L-Aspartate → NH3 + H2O2 + Oxaloacetate | cytosol | 1.4.3.16, 1.4.3.2 | ere:EUBREC_1034 | -
rxn24177_c: 2-Oxosuccinamate amidohydrolase | 2-Oxosuccinamate + H2O ⇌ NH3 + Oxaloacetate | cytosol | 3.5.1.-, 3.5.1.3 | ere:EUBREC_0634 | -

Genes: ere:EUBREC_2274, phx:KGNDJEFE_01414, ere:EUBREC_1829, bbay:A4V04_07485, ere:EUBREC_2273, ere:EUBREC_3138, hht:F506_08165, haxi:HAALTHF_04080n, ere:EUBREC_0731, ctc:CTC_01706, ere:EUBREC_0732, ere:EUBREC_2153, ere:EUBREC_2543, ere:EUBREC_0701, ere:EUBREC_0825, ere:EUBREC_1607, ere:EUBREC_1360, labt:FIU93_01325, ere:EUBREC_1366, ere:EUBREC_0144, ere:EUBREC_1034, ere:EUBREC_0634, ere:EUBREC_0560